AGORA2 Acinetobacter baumannii IS 143: Citric acid cycle
Organism: Acinetobacter baumannii IS 143
19 reactions and 22 genes.

1. succinate dehyrdogenase, EC 1.3.99.1
   FADH2 + Ubiquinone-8 <-> FAD + Ubiquinol-8  (cytosol)
   Genes: (ACINIS143_RS13045 and ACINIS143_RS13050) or ACINIS143_RS13060 or ACINIS143_RS13055

2. 3-Carboxy-1-hydroxypropyl-ThPP:lipoamide, EC 1.2.4.2
   3-Carboxy-1-hydroxypropyl-ThPP + lipoamide <-> S-Succinyldihydrolipoamide + Thiamine diphosphate  (cytosol)
   Genes: 903911.3.1638_13.peg or 903911.3.1639_12.peg or 903911.3.1640_11.peg

3. 2-oxoglutarate dehydrogenase, EC 1.2.4.2
   2-Oxoglutarate + H+ + Thiamine diphosphate -> 3-Carboxy-1-hydroxypropyl-ThPP + CO2  (cytosol)
   Genes: 903911.3.1638_13.peg or 903911.3.1639_12.peg or 903911.3.1640_11.peg

4. aconitase (half-reaction A, Citrate hydro-lyase), EC 4.2.1.3
   Citrate <-> cis-Aconitate + H2O  (cytosol)
   Genes: ACINIS143_RS08225 or (ACINIS143_RS08225 and ACINIS143_RS18120)

5. aconitase (half-reaction B, Isocitrate hydro-lyase), EC 4.2.1.3
   cis-Aconitate + H2O <-> Isocitrate  (cytosol)
   Genes: ACINIS143_RS08225 or (ACINIS143_RS08225 and ACINIS143_RS18120)

6. Isocitrate Dehydrogenase (NADP), EC 1.1.1.42
   Isocitrate + NADP+ -> 2-Oxoglutarate + CO2 + NADPH  (cytosol)
   Genes: 903911.3.3726_7.peg or 903911.3.3728_10.peg or 903911.3.3728_10.peg

7. Isocitrate lyase, EC 4.1.3.1
   Isocitrate -> glyoxylate + Succinate  (cytosol)
   Genes: 903911.3.3486_41.peg

8. succinate dehydrogenase
   FAD + Succinate -> FADH2 + Fumarate  (cytosol)

9. fumarate reductase, EC 1.3.99.1
   Fumarate + Ubiquinol-8 -> Ubiquinone-8 + Succinate  (cytosol)

10. succinate dehydrogenase (irreversible), EC 1.3.5.2
   Ubiquinone-8 + Succinate -> Fumarate + Ubiquinol-8  (cytosol)
   Genes: 903911.3.1644_33.peg or 903911.3.1645_29.peg

11. Fumarase, EC 4.2.1.2
   Fumarate + H2O <-> L-malate  (cytosol)
   Genes: 903911.3.2611_34.peg or 903911.3.890_36.peg

12. (S)-Malate:FAD oxidoreductase, irreversible
   FAD + L-malate -> FADH2 + Oxaloacetate  (cytosol)
   Genes: ACINIS143_RS21695

13. citrate synthase, EC 2.3.3.1, 2.3.3.16, 2.3.3.3
   Acetyl-CoA + H2O + Oxaloacetate -> Citrate + CoA + H+  (cytosol)

14. Oxaloacetate synthase, reversible, EC 2.3.3.1, 2.3.3.3, 4.1.3.7
   Citrate + CoA + H+ <-> Acetyl-CoA + H2O + Oxaloacetate  (cytosol)
   Genes: 903911.3.1646.peg

15. Malate Dehydrogenase, EC 1.1.1.299, 1.1.1.37
   L-malate + NAD+ <-> H+ + NADH + Oxaloacetate  (cytosol)
   Genes: 903911.3.197_38.peg

16. malic enzyme (NAD), EC 1.1.1.38
   L-malate + NAD+ -> CO2 + NADH + Pyruvate  (cytosol)
   Genes: ACINIS143_RS20710

17. succinate dehydrogenase (irreversible) (menaquinone8)
   Menaquinone 8 + Succinate -> Fumarate + Menaquinol 8  (cytosol)
   Genes: 903911.3.1644_33.peg or 903911.3.1645_29.peg

18. succinyl-CoA synthetase (ADP-forming), EC 6.2.1.5
   ATP + CoA + Succinate <-> ADP + phosphate + Succinyl-CoA  (cytosol)
   Genes: 903911.3.1636_20.peg or 903911.3.1637_21.peg

19. succinyl-CoA:enzyme N6-(dihydrolipoyl)lysine S-succinyltransferase, irreversible
   dihydrolipoamide + Succinyl-CoA -> S-Succinyldihydrolipoamide + CoA  (cytosol)
   Genes: 903911.3.1638_13.peg or 903911.3.1639_12.peg or 903911.3.1640_11.peg

Genes: 903911.3.1638_13.peg, 903911.3.1639_12.peg, 903911.3.1640_11.peg, ACINIS143_RS08225, ACINIS143_RS18120, 903911.3.2611_34.peg, 903911.3.890_36.peg, 903911.3.3726_7.peg, 903911.3.3728_10.peg, 903911.3.3486_41.peg, ACINIS143_RS21695, 903911.3.197_38.peg, ACINIS143_RS20710, 903911.3.1646.peg, ACINIS143_RS13045, ACINIS143_RS13050, ACINIS143_RS13060, ACINIS143_RS13055, 903911.3.1644_33.peg, 903911.3.1645_29.peg, 903911.3.1636_20.peg, 903911.3.1637_21.peg